AGORA2 Escherichia coli KTE97: Unassigned
Organism: Escherichia coli KTE97
5 reactions and 8 genes.

- ATP + H+ + Propionate -> Propinol adenylate + Diphosphate in the cytosol. Propanoate:CoA ligase (AMP-forming) irreversible, encoded by WP_000078223.1 or WI1_RS02395.
- Propinol adenylate + CoA <-> AMP + H+ + Propanoyl-CoA in the cytosol. Propinol Adenylate:Coa Ligase (AMP-Forming) Ec:6.2.1.17 Ec:6.2.1.1, encoded by WI1_RS02395 or WP_000078223.1.
- ATP + D-glycerate -> 3-Phospho-D-glycerate + ADP + H+ in the cytosol. ATP:(R)-Glycerate 3-Phosphotransferase Ec:2.7.1.31, encoded by (WI1_RS20305 or WP_001304820.1) or (WI1_RS15105 or WP_001443142.1 or WI1_RS11010).
- Isocitrate + NADP+ <-> oxalatosuccinate(3-) + H+ + NADPH in the cytosol. Isocitrate:NADP+ Oxidoreductase (Decarboxylating) Ec:1.1.1.42, encoded by WI1_RS17470.
- oxalatosuccinate(3-) + H+ -> 2-Oxoglutarate + CO2 in the cytosol. Oxalosuccinate:NADP+ Oxidoreductase (Decarboxylating) Ec:1.1.1.42, encoded by WI1_RS17470.